Lactobacillus crispatus FB049-03 (Tjmoutinho/Lactobacillus): Pentose and glucuronate interconversions
Organism: Lactobacillus crispatus
8 reactions and 11 genes.
The model file names no subsystems; reactions are grouped by the subsystem or pathway that their identifiers have in BiGG, VMH, KEGG or MetaCyc, so a group may be only a fragment of its pathway.

- L-ribulose-5-phosphate <-> D-Xylulose5-phosphate in the cytosol. L-ribulose-5-phosphate 4-epimerase (EC 5.1.3.4), encoded by 883094_._3_._peg_._608.
- Xylose <-> D-Lyxulose in the cytosol. D-xylose aldose-ketose-isomerase (EC 5.3.1.5), encoded by 883094_._3_._peg_._191.
- UTP + Glucose-1-phosphate <-> PPi + UDP-glucose in the cytosol. UTP:alpha-D-glucose-1-phosphate uridylyltransferase (EC 2.7.7.9), encoded by 883094_._3_._peg_._324.
- H2O + Digalacturonate <-> 2 D-Galacturonate in the cytosol. rxn05122 (EC 3.2.1.67), encoded by 883094_._3_._peg_._1951.
- L-ribulose-5-phosphate <-> L-Xylulose 5-phosphate in the cytosol. L-ribulose-5-phosphate 3-epimerase (EC 5.-.-.-, 5.1.3.1, 5.1.3.22), encoded by 883094_._3_._peg_._630.
- NADP + L-Lyxitol <-> NADPH + H+ + L-Arabinose in the cytosol. L-Arabitol:NADP+ 1-oxidoreductase (EC 1.1.1.21), encoded by 883094_._3_._peg_._1051 or 883094_._3_._peg_._2197.
- L-Arabinose <-> L-Ribulose in the cytosol. L-Arabinose aldose-ketose-isomerase (EC 5.3.1.4), encoded by 883094_._3_._peg_._1772 or 883094_._3_._peg_._197.
- L-Xylulose 1-phosphate <-> Glycerone-phosphate + Glycolaldehyde in the cytosol. L-xylulose 1-phosphate glycolaldehyde-lyase (glycerone-phosphate-forming) (EC 4.1.2.19), encoded by 883094_._3_._peg_._354 or 883094_._3_._peg_._606.

Genes: 883094_._3_._peg_._608, 883094_._3_._peg_._1772, 883094_._3_._peg_._197, 883094_._3_._peg_._191, 883094_._3_._peg_._324, 883094_._3_._peg_._1951, 883094_._3_._peg_._630, 883094_._3_._peg_._1051, 883094_._3_._peg_._2197, 883094_._3_._peg_._354, 883094_._3_._peg_._606